Pathway: Degradation of aromatic compounds - Thermoactinomyces vulgaris
KEGG pathway tvu01220
Organism: Thermoactinomyces vulgaris (Prokaryotes > Bacteria > Bacilli > Thermoactinomyces)
Derived from the reference map by orthology, which does not show that the pathway is active here.
Class: Pathway map

## Reactions
  Phenol => 4-Hydroxybenzoate. 4-Hydroxybenzoate <=> Phenol + CO2 (R01238, EC 4.1.1.61). Catalysed by flavin prenyltransferase: AB849_006095.
